One subsystem of The Consensus Genome-Scale Metabolic Model of Yeast (hongzhonglu/digital_cell_course), a genome-scale metabolic model of Saccharomyces cerevisiae S288C: 9 reactions and 12 genes.

reaction | equation | compartment | EC | gene rule | PMID
3-methyl-2-oxobutanoate decarboxylase | 3-methyl-2-oxobutanoate + H+ → carbon dioxide + isobutyraldehyde | cytoplasm | 4.1.1.-, 4.1.1.1, 4.1.1.43, 4.1.1.74 | PDC6 [YGR087C] or PDC1 [YLR044C] or PDC5 [YLR134W] | 12902239
aldehyde dehydrogenase (isobutyl alcohol, NAD) | H+ + isobutyraldehyde + NADH → isobutanol + NAD | cytoplasm | 1.1.1.-, 1.1.1.1, 1.1.1.284 | ADH5 [YBR145W] or SFA1 [YDL168W] or ADH1 [YOL086C] | 12702265
3-methyl-2-oxopentanoate decarboxylase | (S)-3-methyl-2-oxopentanoate + H+ → 2-methylbutanal + carbon dioxide | cytoplasm | 4.1.1.-, 4.1.1.1, 4.1.1.43, 4.1.1.74 | THI3 [YDL080C] or PDC6 [YGR087C] or PDC1 [YLR044C] or PDC5 [YLR134W] | 12902239
aldehyde dehydrogenase (2-methylbutanol, NAD) | 2-methylbutanal + H+ + NADH → 2-methylbutanol + NAD | cytoplasm | 1.1.1.-, 1.1.1.1, 1.1.1.284 | ADH5 [YBR145W] or SFA1 [YDL168W] or ADH1 [YOL086C] | 12702265
aldehyde dehydrogenase (2-methylbutanol, NADP) | 2-methylbutanal + H+ + NADPH → 2-methylbutanol + NADP(+) | cytoplasm | 1.1.1.-, 1.1.1.2 | ADH7 [YCR105W] or YPR1 [YDR368W] or ADH6 [YMR318C] | 12210903, 12423374
aldehyde dehydrogenase (2-methylbutanol, NAD) | 2-methylbutanal + H+ + NADH → 2-methylbutanol + NAD | mitochondrion | 1.1.1.1 | ADH4 [YGL256W] or ADH3 [YMR083W] | 12499363
aldehyde dehydrogenase (isoamyl alcohol, NAD) | 3-methylbutanal + H+ + NADH → isoamylol + NAD | cytoplasm | 1.1.1.-, 1.1.1.1, 1.1.1.284 | ADH5 [YBR145W] or SFA1 [YDL168W] or ADH1 [YOL086C] | 12702265
aldehyde dehydrogenase (isoamyl alcohol, NAD) | 3-methylbutanal + H+ + NADH → isoamylol + NAD | mitochondrion | 1.1.1.1 | ADH4 [YGL256W] or ADH3 [YMR083W] | 12499363
aldehyde dehydrogenase (isobutyl alcohol, NAD) | H+ + isobutyraldehyde + NADH → isobutanol + NAD | mitochondrion | 1.1.1.1 | ADH4 [YGL256W] or ADH3 [YMR083W] | 12499363

Subsystem: Complex alcohol metabolism